Aminosugar metabolism in Ruminococcaceae nov ERR1022445
Subsystem of AGORA2 Ruminococcaceae nov ERR1022445, a genome-scale metabolic model of Ruminococcaceae nov ERR1022445, version 2.01. It holds 10 reactions and 11 genes.

reaction | equation | compartment | EC | gene rule | PMID
AHEXASE3: Hexosaminidase | N,N-diacetylchitobiose + H2O <=> 2 N-acetyl-D-glucosamine | cytosol | 3.2.1.52 | ERR1022445.contigs.RAST.CDS.1225 | -
UAGDP: UDP-N-Acetylglucosamine Diphosphorylase | N-Acetyl-D-glucosamine 1-phosphate + H+ + UTP => Diphosphate + UDP-N-acetyl-alpha-D-glucosamine(2-) | cytosol | 2.7.7.23 | (ERR1022445.contigs.RAST.CDS.1304 or ERR1022445.contigs.RAST.CDS.181) and (ERR1022445.contigs.RAST.CDS.181 or ERR1022445.contigs.RAST.CDS.1304) | -
UAG2E: UDP-N-acetylglucosamine 2-epimerase | UDP-N-acetyl-alpha-D-glucosamine(2-) <=> UDP-N-acetyl-D-mannosamine | cytosol | 5.1.3.14 | ERR1022445.contigs.RAST.CDS.1584 | -
UACMAMAT: beta-1,4-N-acetylmannosaminyltransferase | UDP-N-acetyl-D-mannosamine + Undecaprenyl diphospho N-acetyl-glucosamine <=> N-Acetyl-beta-D-mannosaminyl-1,4-N-acetyl-D- glucosaminyldiphosphoundecaprenol + H+ + UDP | cytosol | 2.4.1.187 | ERR1022445.contigs.RAST.CDS.1437 | -
UAG2EMA: UDP-N-acetyl-D-glucosamine 2-epimerase (Hydrolysis) | H2O + UDP-N-acetyl-alpha-D-glucosamine(2-) <=> N-acetyl-D-mannosamine + H+ + UDP | cytosol | 3.2.1.183, 5.1.3.14, 5.1.3.7 | ERR1022445.contigs.RAST.CDS.1584 | -
UAG4E: UDP-N-Acetylglucosamine 4-Epimerase | UDP-N-acetyl-alpha-D-glucosamine(2-) <=> UDP-N-acetyl-D-galactosamine(2-) | cytosol | 5.1.3.7 | ERR1022445.contigs.RAST.CDS.4353 | -
UAGCVT_r: UDP-N-acetylglucosamine 1-carboxyvinyltransferase (EC 2.5.1.7) | Phosphoenolpyruvate + UDP-N-acetyl-alpha-D-glucosamine(2-) <=> phosphate + UDP-N-acetyl-3-O-(1-carboxyvinyl)-D-glucosamine | cytosol | 2.5.1.7 | ERR1022445.contigs.RAST.CDS.1522 or ERR1022445.contigs.RAST.CDS.2237 | -
UDPGALM: UDPgalactopyranose mutase | UDP-D-galactose(2-) => UDP-D-galacto-1,4-furanose | cytosol | 5.4.99.9 | ERR1022445.contigs.RAST.CDS.648 | -
G6PDA: Glucosamine-6-Phosphate Deaminase | D-Glucosamine 6-phosphate + H2O => D-Fructose 6-phosphate + Ammonium | cytosol | 3.5.99.6 | ERR1022445.contigs.RAST.CDS.4101 | -
GF6PTA: Glutamine-Fructose-6-Phosphate Transaminase | D-Fructose 6-phosphate + L-glutamine => D-Glucosamine 6-phosphate + L-glutamate | cytosol | 2.6.1.16 | ERR1022445.contigs.RAST.CDS.539 | -

Genes: ERR1022445.contigs.RAST.CDS.1225, ERR1022445.contigs.RAST.CDS.4101, ERR1022445.contigs.RAST.CDS.539, ERR1022445.contigs.RAST.CDS.1437, ERR1022445.contigs.RAST.CDS.1584, ERR1022445.contigs.RAST.CDS.4353, ERR1022445.contigs.RAST.CDS.1522, ERR1022445.contigs.RAST.CDS.2237, ERR1022445.contigs.RAST.CDS.1304, ERR1022445.contigs.RAST.CDS.181, ERR1022445.contigs.RAST.CDS.648